One subsystem of Path2Models BMID000000140475, a genome-scale metabolic model of Streptococcus pneumoniae (strain P1031): 32 reactions and 31 genes.
The model assigns no subsystems; reactions are grouped by the KEGG pathway of their KEGG reaction, so a group may be only a fragment of its pathway. Arrows are two-way because the pipeline did not curate directions.

- ATP + L-aspartate(1-) ⇌ 4-phosphonato-L-aspartic acid(2-) + ADP in the intracellular. ATP:L-aspartate 4-phosphotransferase (EC 2.7.2.4), encoded by SPP_0444 or MetaCyc_GHE7_437_MONOMER. KEGG R00480.
- H(+) + 4-phosphonato-L-aspartic acid(2-) + NADPH ⇌ L-aspartate 4-semialdehyde + NADP(+) + phosphate in the intracellular. L-Aspartate-4-semialdehyde:NADP+ oxidoreductase (phosphorylating) (EC 1.2.1.11), encoded by SPP_1020 or MetaCyc_GHE7_1002_MONOMER. KEGG R02291.
- H(+) + NADH(2-) + L-aspartate 4-semialdehyde ⇌ L-homoserine zwitterion + NAD(+) in the intracellular. L-Homoserine:NAD+ oxidoreductase (EC 1.1.1.3), encoded by SPP_1381. KEGG R01773.
- H(+) + L-aspartate 4-semialdehyde + NADPH ⇌ L-homoserine zwitterion + NADP(+) in the intracellular. L-homoserine:NADP+ oxidoreductase (EC 1.1.1.3), encoded by SPP_1381 or MetaCyc_GHE7_1354_MONOMER. KEGG R01775.
- CoA + O-succinyl-L-homoserinate(1-) ⇌ L-homoserine zwitterion + succinyl-CoA(5-) in the intracellular. Succinyl-CoA:L-homoserine O-succinyltransferase (EC 2.3.1.46), encoded by SPP_1599. KEGG R01777.
- H(+) + NADH(2-) + 3-mercaptopyruvate ⇌ NAD(+) + 3-Mercaptolactate in the intracellular. 3-Mercaptolactate:NAD+ oxidoreductase (EC 1.1.1.27), encoded by SPP_1258. KEGG R03104.
- adenine + 5-S-methyl-5-thio-alpha-D-ribofuranose ⇌ 5'-S-methyl-5'-thioadenosine + H2O in the intracellular. Methylthioadenosine methylthioribohydrolase (EC 3.2.2.16, 3.2.2.9), encoded by SPP_0997 or MetaCyc_GHE7_980_MONOMER. KEGG R01401.
- H(+) + spermidine(3+) + 5'-S-methyl-5'-thioadenosine ⇌ putrescine + S-adenosylmethioninaminium in the intracellular. S-adenosylmethioninamine:putrescine 3-aminopropyltransferase (EC 2.5.1.16), encoded by SPP_0926 or MetaCyc_GHE7_910_MONOMER. KEGG R01920.
- H(+) + 5'-S-methyl-5'-thioadenosine + spermine(4+) ⇌ spermidine(3+) + S-adenosylmethioninaminium in the intracellular. S-adenosylmethioninamine:spermidine 3-aminopropyltransferase (EC 2.5.1.16, 2.5.1.22), encoded by SPP_0926 or MetaCyc_GHE7_910_MONOMER. KEGG R02869.
- H(+) + S-adenosyl-L-methionine ⇌ CO(2) + S-adenosylmethioninaminium in the intracellular. S-adenosyl-L-methionine carboxy-lyase [(5-deoxy-5-adenosyl)(3-aminopropyl)methylsulfonium-forming] (EC 4.1.1.50), no gene assigned. KEGG R00178.
- H2O + L-cystathionine dizwitterion ⇌ homocysteine zwitterion + NH4(+) + pyruvate in the intracellular. L-cystathionine L-homocysteine-lyase (deaminating; pyruvate-forming) (EC 4.4.1.8), encoded by SPP_1544 or MetaCyc_GHE7_680_MONOMER. KEGG R01286.
- homocysteine zwitterion + 5-methyltetrahydropteroyltri-L-glutamate(4-) ⇌ tetrahydropteroyltri-L-glutamate(4-) + L-methionine zwitterion in the intracellular. 5-Methyltetrahydropteroyltri-L-glutamate:L-homocysteine S-methyltransferase (EC 2.1.1.14), encoded by SPP_0602 or MetaCyc_GHE7_593_MONOMER. KEGG R04405.
- H2O + ATP + L-methionine zwitterion ⇌ diphosphate(3-) + S-adenosyl-L-methionine + phosphate in the intracellular. ATP:L-methionine S-adenosyltransferase (EC 2.5.1.6), encoded by SPP_0772 or MetaCyc_GHE7_755_MONOMER. KEGG R00177.
- H(+) + a DNA 5-methylcytosine + S-adenosyl-L-homocysteine ⇌ DNA-Cytosines + S-adenosyl-L-methionine in the intracellular. S-Adenosyl-L-methionine:DNA (cytosine-5-)-methyltransferase (EC 2.1.1.37), encoded by SPP_1145 or MetaCyc_GHE7_1812_MONOMER. KEGG R04858.
- H(+) + S-adenosyl-L-homocysteine + L-methionine zwitterion ⇌ homocysteine zwitterion + S-adenosyl-L-methionine in the intracellular. S-Adenosyl-L-methionine:L-homocysteine S-methyltransferase (EC 2.1.1.-, 2.1.1.10), encoded by SPP_0602. KEGG R00650.
- homocysteine zwitterion + (S)-4,5-dihydroxypentane-2,3-dione ⇌ S-(5-deoxy-D-ribos-5-yl)-L-homocysteine zwitterion in the intracellular. S-(5-deoxy-D-ribos-5-yl)-L-homocysteine homocysteine-lyase [(4S)-4,5-dihydroxypentan-2,3-dione-forming] (EC 4.4.1.21), encoded by SPP_0375 or MetaCyc_GHE7_368_MONOMER. KEGG R01291.
- adenine + S-(5-deoxy-D-ribos-5-yl)-L-homocysteine zwitterion ⇌ S-adenosyl-L-homocysteine + H2O in the intracellular. S-Adenosyl-L-homocysteine homocysteinylribohydrolase (EC 3.2.2.9), encoded by SPP_0997 or MetaCyc_GHE7_980_MONOMER. KEGG R00194.
- O-succinyl-L-homoserinate(1-) + hydrogen sulfide ⇌ homocysteine zwitterion + succinate(2-) in the intracellular. O4-succinyl-L-homoserine:hydrogen sulfide S-(3-amino-3-carboxypropyl)transferase (EC 2.5.1.-, 2.5.1.48, 4.2.99.9), encoded by SPP_1545. KEGG R01288.
- H(+) + thioredoxin + trioxidosulfanidosulfate(1-) + O-acetyl-L-homoserine zwitterion ⇌ homocysteine zwitterion + thioredoxin disulfide + acetate + HSO(3)(-) in the intracellular. O-acetyl-L-homoserine acetate-lyase (L-homocysteine forming) (EC 2.5.1.49), encoded by SPP_1545. KEGG R02026.
- acetate + L-cysteine zwitterion ⇌ O-acetyl-L-serine zwitterion + hydrogen sulfide in the intracellular. O3-acetyl-L-serine:hydrogen-sulfide 2-amino-2-carboxyethyltransferase (EC 2.5.1.47, 2.5.1.49, 2.5.1.65, 4.2.99.8), encoded by SPP_2263 or MetaCyc_GHE7_2221_MONOMER. KEGG R00897.
- CoA + O-acetyl-L-serine zwitterion ⇌ acetyl-CoA(4-) + L-serine in the intracellular. acetyl-CoA:L-serine O-acetyltransferase (EC 2.3.1.30), encoded by SPP_0606 or MetaCyc_GHE7_596_MONOMER. KEGG R00586.
- 2-aminoacrylic acid + H2O ⇌ L-serine in the intracellular. L-Serine hydro-lyase (EC 4.3.1.17), encoded by SPP_0165 or SPP_0166. KEGG R00590.
- H(+) + S-sulfo-L-cysteine + acetate ⇌ trioxidosulfanidosulfate(1-) + O-acetyl-L-serine zwitterion in the intracellular. O3-Acetyl-L-serine acetate-lyase (adding hydrogen sulfide) (EC 2.5.1.47, 2.5.1.48), encoded by MetaCyc_GHE7_2221_MONOMER. KEGG R03132.
- H2O + L-cysteine zwitterion ⇌ H(+) + NH4(+) + pyruvate + hydrogen sulfide in the intracellular. L-Cysteine hydrogen-sulfide-lyase (deaminating; pyruvate-forming) (EC 4.1.99.1, 4.4.1.1, 4.4.1.8), encoded by SPP_1544. KEGG R00782.
- O-acetyl-L-homoserine zwitterion + hydrogen sulfide ⇌ homocysteine zwitterion + acetate in the intracellular. O-acetyl-L-homoserine:hydrogen sulfide S-(3-amino-3-carboxypropyl)transferase (EC 2.5.1.49, 4.2.99.10, 4.2.99.8), encoded by SPP_1545. KEGG R01287.
- H(+) + acetate + L-cystathionine dizwitterion ⇌ L-cysteine zwitterion + O-acetyl-L-homoserine zwitterion in the intracellular. O-Acetyl-L-homoserine succinate-lyase (adding cysteine) (EC 2.5.1.48, 2.5.1.49, 4.2.99.9), encoded by SPP_1545. KEGG R03217.
- H(+) + succinate(2-) + L-cystathionine dizwitterion ⇌ L-cysteine zwitterion + O-succinyl-L-homoserinate(1-) in the intracellular. O-Succinyl-L-homoserine succinate-lyase (adding cysteine) (EC 2.5.1.48, 4.2.99.9), encoded by SPP_1545 or MetaCyc_GHE7_1513_MONOMER. KEGG R03260.
- H(+) + H2O + O-succinyl-L-homoserinate(1-) ⇌ 2 H(+) + NH4(+) + 2-oxobutanoate + succinate(2-) in the intracellular. O-Succinyl-L-homoserine succinate-lyase (deaminating; 2-oxobutanoate-forming) (EC 2.5.1.48, 4.2.99.9), encoded by SPP_1545 or MetaCyc_GHE7_1513_MONOMER. KEGG R00999.
- H2O + L-cystine zwitterion ⇌ NH4(+) + pyruvate + 3-disulfanyl-L-alanine zwitterion in the intracellular. L-Cystine L-Cysteine-lyase (deaminating) (EC 4.4.1.1, 4.4.1.8), encoded by SPP_1544. KEGG R02408.
- L-methionine zwitterion + (6S)-5,6,7,8-tetrahydrofolate ⇌ homocysteine zwitterion + 5-methyltetrahydrofolate(2-) in the intracellular. 5-Methyltetrahydrofolate:L-homocysteine S-methyltransferase (EC 2.1.1.13, 2.1.1.14), encoded by SPP_0602. KEGG R00946.
- homocysteine zwitterion + betaine ⇌ N,N-dimethylglycine zwitterion + L-methionine zwitterion in the intracellular. Trimethylaminoacetate:L-homosysteine S-methyltransferase (EC 2.1.1.5), encoded by SPP_0602. KEGG R02821.
- 2-oxoglutarate + L-cysteate(1-) ⇌ 3-sulfonatopyruvate(2-) + L-glutamate in the intracellular. L-cysteate:2-oxoglutarate aminotransferase (EC 2.6.1.1), encoded by MetaCyc_GHE7_1534_MONOMER. KEGG R02433.

Subsystem: Cysteine and methionine metabolism